One subsystem of 1287303.0 (lanl/friendlyNets), a genome-scale metabolic model of Mesorhizobium sp. LSHC432A00: 9 reactions and 9 genes.
The model file names no subsystems; reactions are grouped by the subsystem or pathway that their identifiers have in BiGG, VMH, KEGG or MetaCyc, so a group may be only a fragment of its pathway.

reaction | equation | compartment | EC | gene rule | PMID
rxn41452_c0 | S-Adenosyl-L-methionine + Malonyl-acyl-carrierprotein- => S-Adenosyl-homocysteine + Malonyl-acp-methyl-ester | cytosol | 2.1.1.197 | - | -
3-oxo-glutaryl-[acp] methyl ester synthase | Malonyl-acp-methyl-ester + Malonyl-acyl-carrierprotein- <=> CO2 + ACP + 3-Ketoglutaryl-ACP-methyl-ester | cytosol | - | ESX37434.1 or ESX35307.1 or ESX36336.1 or ESX36350.1 or ESX35306.1 | -
3-oxo-glutaryl-[acp] methyl ester reductase | 3-Ketoglutaryl-ACP-methyl-ester + NADPH + H+ <=> 3-Hydroxyglutaryl-ACP-methyl-ester + NADP | cytosol | 1.1.1.100 | ESX36334.1 | -
RXN-11477 | 3-Hydroxyglutaryl-ACP-methyl-ester => H2O + Enoylglutaryl-ACP-methyl-esters | cytosol | 4.2.1.59 | ESX39853.1 | -
RXN-11478 | Enoylglutaryl-ACP-methyl-esters + NADPH + H+ <=> Glutaryl-ACP-methyl-esters + NADP | cytosol | 1.3.1.10 | ESX37433.1 or ESX36059.1 | -
RXN-11479 | Malonyl-acyl-carrierprotein- + Glutaryl-ACP-methyl-esters => CO2 + ACP + 3-Ketopimeloyl-ACP-methyl-esters | cytosol | 2.3.1.41 | ESX37434.1 | -
3-oxo-pimeloyl-[acp] methyl ester reductase | 3-Ketopimeloyl-ACP-methyl-esters + NADPH + H+ <=> NADP + 3-hydroxypimeloyl-ACP-methyl-esters | cytosol | 1.1.1.100 | ESX36334.1 | -
RXN-11481 | 3-hydroxypimeloyl-ACP-methyl-esters => H2O + Enoylpimeloyl-ACP-methyl-esters | cytosol | 4.2.1.59 | ESX39853.1 | -
RXN-11482 | Enoylpimeloyl-ACP-methyl-esters + NADPH + H+ <=> O-[S-(6-methoxycarbonylhexanoyl)pantetheine-4'-phosphoryl]-L-serine(1-) residue + NADP | cytosol | 1.3.1.10 | ESX37433.1 or ESX36059.1 | -

Subsystem: biotin biosynthesis I